One subsystem of P_copri_DSM18205 (cumbof/muODE), a genome-scale metabolic model of an organism or community that the file does not name: 4 reactions and 2 genes.

1. NAD+ phosphohydrolase, EC 3.6.1.23, 3.6.1.9
   H2O + NAD → 2 H+ + AMP + Nicotinamide ribonucleotide  (cytosol)
   Genes: NZ_GG662013_1_51
   KEGG R00103; MetaNetX MNXR101861

2. deamido-NAD+:ammonia ligase (AMP-forming), EC 6.3.5.1
   ATP + NH3 + Deamido-NAD → PPi + 2 H+ + NAD + AMP  (cytosol)
   Genes: NZ_GG662007_1_290
   KEGG R00189; MetaNetX MNXR101897

3. Deamido-NAD+:L-glutamine amido-ligase (AMP-forming), EC 6.3.5.1
   H2O + ATP + L-Glutamine + Deamido-NAD → PPi + 2 H+ + NAD + AMP + L-Glutamate  (cytosol)
   Genes: NZ_GG662007_1_290
   KEGG R00257; MetaNetX MNXR97678

4. Deamino-NAD+ nucleotidohydrolase, EC 3.6.1.23, 3.6.1.9
   H2O + Deamido-NAD → 2 H+ + AMP + Nicotinate ribonucleotide  (cytosol)
   Genes: NZ_GG662013_1_51
   KEGG R03004; MetaNetX MNXR97624

Genes: NZ_GG662013_1_51, NZ_GG662007_1_290

Subsystem: NAD salvage pathway II (PNC IV cycle)